# O-Antigen nucleotide sugar biosynthesis - Pseudoalteromonas sp. LC2018020214
KEGG pathway pslc00541
Organism: Pseudoalteromonas sp. LC2018020214 (Prokaryotes > Bacteria > other Gammaproteobacteria > Pseudoalteromonas)
Projected from a reference pathway through KEGG orthologs, so not all of it need apply to this organism.
Class: Metabolism > Glycan biosynthesis and metabolism

CMP-KDO biosynthesis, ribulose-5P => CMP-KDO (module M00063, complete in this genome)
(1) D-Ribulose 5-phosphate <=> D-Arabinose 5-phosphate. D-Arabinose 5-phosphate <=> D-Ribulose 5-phosphate (R01530, EC 5.3.1.13). Catalysed by arabinose-5-phosphate isomerase: JG479_02930.
(2) D-Arabinose 5-phosphate => 3-Deoxy-D-manno-octulosonate 8-phosphate. 3-Deoxy-D-manno-octulosonate 8-phosphate + Orthophosphate <=> Phosphoenolpyruvate + D-Arabinose 5-phosphate + H2O (R03254, EC 2.5.1.55). Catalysed by 2-dehydro-3-deoxyphosphooctonate aldolase (KDO 8-P synthase): kdsA (JG479_10700).
(3) 3-Deoxy-D-manno-octulosonate 8-phosphate => 3-Deoxy-D-manno-octulosonate. 3-Deoxy-D-manno-octulosonate 8-phosphate + H2O <=> 3-Deoxy-D-manno-octulosonate + Orthophosphate (R03350, EC 3.1.3.45). Catalysed by 3-deoxy-D-manno-octulosonate 8-phosphate phosphatase (KDO 8-P phosphatase): kdsC (JG479_02925).
(4) 3-Deoxy-D-manno-octulosonate => CMP-3-deoxy-D-manno-octulosonate. CTP + 3-Deoxy-D-manno-octulosonate <=> Diphosphate + CMP-3-deoxy-D-manno-octulosonate (R03351, EC 2.7.7.38). Catalysed by 3-deoxy-manno-octulosonate cytidylyltransferase (CMP-KDO synthetase): kdsB (JG479_08395).

dTDP-L-Rha biosynthesis, Glc-1P => dTDP-L-Rha (module M00793, complete in this genome)
(1) D-Glucose 1-phosphate => dTDP-glucose. dTTP + D-Glucose 1-phosphate <=> Diphosphate + dTDP-glucose (R02328, EC 2.7.7.24). Catalysed by glucose-1-phosphate thymidylyltransferase: rfbA (JG479_02375).
(2) dTDP-glucose => dTDP-4-oxo-6-deoxy-D-glucose. dTDP-glucose <=> dTDP-4-oxo-6-deoxy-D-glucose + H2O (R06513, EC 4.2.1.46). Catalysed by dTDP-glucose 4,6-dehydratase: rfbB (JG479_02390).
(3) dTDP-4-oxo-6-deoxy-D-glucose <=> dTDP-4-dehydro-beta-L-rhamnose (R06514, EC 5.1.3.13). Catalysed by dTDP-4-dehydrorhamnose 3,5-epimerase: rfbC (JG479_02380).
(4) dTDP-4-dehydro-beta-L-rhamnose => dTDP-L-rhamnose. dTDP-L-rhamnose + NADP+ <=> dTDP-4-dehydro-beta-L-rhamnose + NADPH + H+ (R02777, EC 1.1.1.133). Catalysed by dTDP-4-dehydrorhamnose reductase: rfbD (JG479_02385).

ADP-LDmanHep biosynthesis, sedoheptulose-7P => ADP-LDmanHep (module M00064, partly present)
(1) Sedoheptulose 7-phosphate <=> D-glycero-beta-D-manno-Heptose 7-phosphate (R05645, EC 5.3.1.28). Catalysed by D-sedoheptulose 7-phosphate isomerase: JG479_12690.
(2) D-glycero-beta-D-manno-Heptose 7-phosphate => D-glycero-beta-D-manno-Heptose 1,7-bisphosphate. ATP + D-glycero-beta-D-manno-Heptose 7-phosphate <=> ADP + D-glycero-beta-D-manno-Heptose 1,7-bisphosphate (R05646, EC 2.7.1.167). Catalysed by D-beta-D-heptose 7-phosphate kinase / D-beta-D-heptose 1-phosphate adenosyltransferase: hldE (JG479_12685).
(3) D-glycero-beta-D-manno-Heptose 1,7-bisphosphate => D-glycero-beta-D-manno-Heptose 1-phosphate. D-glycero-beta-D-manno-Heptose 1,7-bisphosphate + H2O <=> D-glycero-beta-D-manno-Heptose 1-phosphate + Orthophosphate (R05647, EC 3.1.3.82). Catalysed by D-glycero-D-manno-heptose 1,7-bisphosphate phosphatase: gmhB (JG479_12655).
(4) D-glycero-beta-D-manno-Heptose 1-phosphate => ADP-D-glycero-beta-D-manno-heptose. ATP + D-glycero-beta-D-manno-Heptose 1-phosphate <=> Diphosphate + ADP-D-glycero-beta-D-manno-heptose (R05644, EC 2.7.7.70). Catalysed by D-beta-D-heptose 7-phosphate kinase / D-beta-D-heptose 1-phosphate adenosyltransferase: hldE.
(5) ADP-D-glycero-beta-D-manno-heptose => ADP-L-glycero-beta-D-manno-heptose. Reaction R05176. No gene is listed for this step.

GDP-DDmanHep biosynthesis, sedoheptulose-7P => GDP-DDmanHep (module M01028, partly present)
(1) Sedoheptulose 7-phosphate <=> D-glycero-alpha-D-manno-Heptose 7-phosphate (R09769, EC 5.3.1.28). Catalysed by D-sedoheptulose 7-phosphate isomerase: JG479_12690.
(2) D-glycero-alpha-D-manno-Heptose 7-phosphate => D-glycero-alpha-D-manno-Heptose 1,7-bisphosphate. Reaction R09770. No gene is listed for this step.
(3) D-glycero-alpha-D-manno-Heptose 1,7-bisphosphate => D-glycero-alpha-D-manno-Heptose 1-phosphate. D-glycero-alpha-D-manno-Heptose 1,7-bisphosphate + H2O <=> D-glycero-alpha-D-manno-Heptose 1-phosphate + Orthophosphate (R09771, EC 3.1.3.83). Catalysed by D-glycero-D-manno-heptose 1,7-bisphosphate phosphatase: gmhB.
(4) D-glycero-alpha-D-manno-Heptose 1-phosphate => GDP-D-glycero-alpha-D-manno-heptose. Reaction R09772. No gene is listed for this step.

Further reactions
  UDP-glucose => UDP-glucuronate. UDP-glucose + H2O + 2 NAD+ <=> UDP-glucuronate + 2 NADH + 2 H+ (R00286, EC 1.1.1.22). Catalysed by UDPglucose 6-dehydrogenase: JG479_02410, JG479_02565.
  D-Mannose 1-phosphate <=> GDP-mannose. GTP + D-Mannose 1-phosphate <=> Diphosphate + GDP-mannose (R00885, EC 2.7.7.13). Catalysed by mannose-1-phosphate guanylyltransferase / mannose-6-phosphate isomerase: JG479_00560.
  D-Glucose 1-phosphate <=> UDP-glucose. UTP + D-Glucose 1-phosphate <=> Diphosphate + UDP-glucose (R00289, EC 2.7.7.9). Catalysed by UTP--glucose-1-phosphate uridylyltransferase: galU (JG479_02560), galU (JG479_04295), galU (JG479_06525), galU (JG479_14250).
  N-Acetyl-alpha-D-glucosamine 1-phosphate => UDP-N-acetyl-alpha-D-glucosamine. UTP + N-Acetyl-alpha-D-glucosamine 1-phosphate <=> Diphosphate + UDP-N-acetyl-alpha-D-glucosamine (R00416, EC 2.7.7.23). Catalysed by bifunctional UDP-N-acetylglucosamine pyrophosphorylase / glucosamine-1-phosphate N-acetyltransferase: glmU (JG479_16460).

Modules complete in this genome
  CMP-KDO biosynthesis, ribulose-5P => CMP-KDO (M00063)
  dTDP-L-Rha biosynthesis, Glc-1P => dTDP-L-Rha (M00793)
